De Novo Triacylglycerol Biosynthesis TG(21:0/i-19:0/i-18:0) (PW143591)

Organism: Mus musculus
Category: Metabolic
Propagated by homology from PW036791

Description
A triglyceride (TG, triacylglycerol, TAG, or triacylglyceride) is an ester derived from glycerol and three fatty acids. Triglycerides are the main constituents of body fat in humans and other animals, as well as vegetable fat. They are also present in the blood to enable the bidirectional transference of adipose fat and blood glucose from the liver, and are a major component of human skin oils. (Wikipedia) De novo biosynthesis of triglycerides is also known as the phosphatidic acid pathway, and it is mainly associated with the liver and adipose tissue. All membrane-localized enzymes are coloured dark green in the image. First, dihydroxyacetone phosphate (or glycerone phosphate) from glycolysis is used by the cytosolic enzyme glycerol-3-phosphate dehydrogenase [NAD(+)] to synthesize sn-glycerol 3-phosphate. Second, the mitochondrial outer membrane enzyme glycerol-3-phosphate acyltransferase esterifies an acyl-group to the sn-1 position of sn-glycerol 3-phosphate to form 1-acyl-sn-glycerol 3-phosphate (lysophosphatidic acid or LPA). The next three steps are localized to the endoplasmic reticulum membrane. The enzyme 1-acyl-sn-glycerol-3-phosphate acyltransferase converts LPA into phosphatidic acid (1,2-diacyl-sn-glycerol 3-phosphate) by esterifying an acyl-group to the sn-2 position of the glycerol backbone. Next, magnesium-dependent phosphatidate phosphatase catalyzes the conversion of phosphatidic acid into diacylglycerol. Last, the enzyme diacylglycerol O-acyltransferase synthesizes triacylglycerol from diacylglycerol and a fatty acyl-CoA.

Reactions among these elements
1. Dihydroxyacetone phosphate + NADH => Glycerol 3-phosphate + NAD; catalysed by Glycerol-3-phosphate dehydrogenase [NAD(+)], cytoplasmic (Gpd1)
2. Heneicosanoyl-CoA + Glycerol 3-phosphate => Coenzyme A + LysoPA(21:0/0:0); catalysed by Glycerol-3-phosphate acyltransferase (Gpam)
3. LysoPA(21:0/0:0) + Isononadecanoyl-CoA => Coenzyme A + PA(21:0/i-19:0); catalysed by 1-Acyl-sn-glycerol-3-phosphate acyltransferase (Agpat2)
4. PA(21:0/i-19:0) + Water => DG(21:0/i-19:0/0:0) + Phosphate; catalysed by Phosphatidate phosphatase (Lpin1)
5. DG(21:0/i-19:0/0:0) + Isooctadecanoyl-CoA => TG(21:0/i-19:0/i-18:0) + Coenzyme A; catalysed by Diacylglycerol O-acyltransferase

Proteins
Glycerol-3-phosphate dehydrogenase [NAD(+)], cytoplasmic (Gpd1, P13707); Glycerol-3-phosphate dehydrogenase [NAD(+)], cytoplasmic (Gpd1, Q5DTS5); Glycerol-3-phosphate acyltransferase; 1-acyl-sn-glycerol-3-phosphate acyltransferase

Genes in the diagram
Gpam, Agpat1, Lpin1, Dgat1

Metabolites
Coenzyme A; DG(21:0/i-19:0/0:0); Dihydroxyacetone phosphate; Glycerol 3-phosphate; Heneicosanoyl-CoA; Hydrogen Ion; Isononadecanoyl-CoA; Isooctadecanoyl-CoA; LysoPA(21:0/0:0); NAD; NADH; PA(21:0/i-19:0); Phosphate; TG(21:0/i-19:0/i-18:0); Water